A KEGG organism pathway
Organism: Nocardia farcinica NCTC11134 (Prokaryotes > Bacteria > Actinomycetota > Nocardia)
Projected from a reference pathway through KEGG orthologs, so not all of it need apply to this organism.
Only part of this genome's gene assignments is listed here.

Reaction sequence 1
Step 1: Cob(II)yrinate a,c diamide => Adenosyl cobyrinate a,c diamide. 2 ATP + 2 Cob(II)yrinate a,c diamide + [Reduced NADPH---hemoprotein reductase] <=> 2 Triphosphate + 2 Adenosyl cobyrinate a,c diamide + [Oxidized NADPH---hemoprotein reductase] (R12184, EC 2.5.1.17). Catalysed by cob(I)alamin adenosyltransferase: ERS450000_03043; cob(I)alamin adenosyltransferase: cobO (ERS450000_05832).
Step 2: Adenosyl cobyrinate a,c diamide => Adenosyl cobyrinate hexaamide. Adenosyl cobyrinate a,c diamide + 4 L-Glutamine + 4 ATP + 4 H2O <=> Adenosyl cobyrinate hexaamide + 4 L-Glutamate + 4 Orthophosphate + 4 ADP (R05225, EC 6.3.5.10). Catalysed by adenosylcobyric acid synthase: cobQ (ERS450000_05825).
Step 3: Adenosyl cobyrinate hexaamide => Adenosyl cobinamide. ATP + Adenosyl cobyrinate hexaamide + (R)-1-Aminopropan-2-ol <=> ADP + Orthophosphate + Adenosyl cobinamide (R07302, EC 6.3.1.10). Catalysed by adenosylcobinamide-phosphate synthase: ERS450000_02533.
Step 4: Adenosyl cobinamide => Adenosyl cobinamide phosphate. Adenosyl cobinamide + ATP <=> Adenosyl cobinamide phosphate + ADP (R05221, EC 2.7.1.156). Catalysed by adenosylcobinamide kinase / adenosylcobinamide-phosphate guanylyltransferase: cobU (ERS450000_02413). Alternatively: Adenosyl cobinamide + GTP <=> Adenosyl cobinamide phosphate + GDP (R06558, EC 2.7.1.156). Catalysed by adenosylcobinamide kinase / adenosylcobinamide-phosphate guanylyltransferase: cobU.
  Alternative to steps 3-4: Adenosyl cobyrinate hexaamide => Adenosyl cobinamide phosphate. Adenosyl cobyrinate hexaamide + D-1-Aminopropan-2-ol O-phosphate + ATP <=> Adenosyl cobinamide phosphate + ADP + Orthophosphate (R06529, EC 6.3.1.10). Catalysed by adenosylcobinamide-phosphate synthase: ERS450000_02533.
Step 5: Adenosyl cobinamide phosphate => Adenosine-GDP-cobinamide. Adenosyl cobinamide phosphate + GTP <=> Adenosine-GDP-cobinamide + Diphosphate (R05222, EC 2.7.7.62). Catalysed by adenosylcobinamide kinase / adenosylcobinamide-phosphate guanylyltransferase: cobU.
Step 6: New starting compound: Dimethylbenzimidazole => N1-(5-Phospho-alpha-D-ribosyl)-5,6-dimethylbenzimidazole. Nicotinate D-ribonucleotide + Dimethylbenzimidazole <=> Nicotinate + N1-(5-Phospho-alpha-D-ribosyl)-5,6-dimethylbenzimidazole + H+ (R04148, EC 2.4.2.21). Catalysed by nicotinate-nucleotide--dimethylbenzimidazole phosphoribosyltransferase: cobT (ERS450000_02414).
Step 7: N1-(5-Phospho-alpha-D-ribosyl)-5,6-dimethylbenzimidazole => alpha-Ribazole. N1-(5-Phospho-alpha-D-ribosyl)-5,6-dimethylbenzimidazole + H2O <=> alpha-Ribazole + Orthophosphate (R04594, EC 3.1.3.73). Catalysed by ribonuclease H / adenosylcobalamin/alpha-ribazole phosphatase: ERS450000_02514.
Step 8: Adenosine-GDP-cobinamide + alpha-Ribazole => Cobamide coenzyme. Cobamide coenzyme + GMP <=> Adenosine-GDP-cobinamide + alpha-Ribazole (R05223, EC 2.7.8.26). Catalysed by adenosylcobinamide-GDP ribazoletransferase: ERS450000_02415.

Reaction sequence 2
Step 1: L-Glutamyl-tRNA(Glu) => (S)-4-Amino-5-oxopentanoate. L-Glutamyl-tRNA(Glu) + NADPH + H+ <=> (S)-4-Amino-5-oxopentanoate + tRNA(Glu) + NADP+ (R04109, EC 1.2.1.70). Catalysed by glutamyl-tRNA reductase: hemA (ERS450000_04714).
Step 2: (S)-4-Amino-5-oxopentanoate => 5-Aminolevulinate. 5-Aminolevulinate <=> (S)-4-Amino-5-oxopentanoate (R02272, EC 5.4.3.8). Catalysed by glutamate-1-semialdehyde 2,1-aminomutase: hemL (ERS450000_02678), hemL2 (ERS450000_04726).
Step 3: 5-Aminolevulinate => Porphobilinogen. 2 5-Aminolevulinate <=> Porphobilinogen + 2 H2O (R00036, EC 4.2.1.24). Catalysed by porphobilinogen synthase: hemB (ERS450000_04718).
Step 4: Porphobilinogen => Hydroxymethylbilane. 4 Porphobilinogen + H2O <=> Hydroxymethylbilane + 4 Ammonia (R00084, EC 2.5.1.61). Catalysed by hydroxymethylbilane synthase: hemC (ERS450000_04715).
Step 5: Hydroxymethylbilane => Uroporphyrinogen III. Hydroxymethylbilane <=> Uroporphyrinogen III + H2O (R03165, EC 4.2.1.75). Catalysed by uroporphyrinogen-III synthase: ERS450000_05374; uroporphyrinogen III methyltransferase / synthase: cysG_1 (ERS450000_04716).
Step 6: Uroporphyrinogen III => Coproporphyrinogen III. Uroporphyrinogen III <=> Coproporphyrinogen III + 4 CO2 (R03197, EC 4.1.1.37). Catalysed by uroporphyrinogen decarboxylase: hemE (ERS450000_00162).
Step 7: Coproporphyrinogen III => Coproporphyrin III. Coproporphyrinogen III + 3 Oxygen <=> Coproporphyrin III + 3 Hydrogen peroxide (R04178, EC 1.3.3.15). Catalysed by protoporphyrinogen/coproporphyrinogen III oxidase: hemY_1 (ERS450000_00163).
Step 8: Coproporphyrin III => Fe-coproporphyrin III. Fe-coproporphyrin III + 2 H+ <=> Coproporphyrin III + Fe2+ (R11329, EC 4.99.1.9). Catalysed by protoporphyrin/coproporphyrin ferrochelatase: hemH (ERS450000_00573).
Step 9: Fe-coproporphyrin III => Heme. Fe-coproporphyrin III + 2 Hydrogen peroxide <=> Heme + 2 CO2 + 4 H2O (R11522, EC 1.3.98.5). Catalysed by hydrogen peroxide-dependent heme synthase: ERS450000_00164.

Reaction sequence 3
Step 1: L-Glutamyl-tRNA(Glu) => (S)-4-Amino-5-oxopentanoate. Reaction R04109 (hemA), as in step 1 of reaction sequence 2.
Step 2: (S)-4-Amino-5-oxopentanoate => 5-Aminolevulinate. Reaction R02272 (hemL, hemL2), as in step 2 of reaction sequence 2.
Step 3: 5-Aminolevulinate => Porphobilinogen. Reaction R00036 (hemB), as in step 3 of reaction sequence 2.
Step 4: Porphobilinogen => Hydroxymethylbilane. Reaction R00084 (hemC), as in step 4 of reaction sequence 2.
Step 5: Hydroxymethylbilane => Uroporphyrinogen III. Reaction R03165 (ERS450000_05374, cysG_1), as in step 5 of reaction sequence 2.
Step 6: Uroporphyrinogen III => Precorrin 2. 2 S-Adenosyl-L-methionine + Uroporphyrinogen III <=> 2 S-Adenosyl-L-homocysteine + Precorrin 2 (R03194, EC 2.1.1.107). Catalysed by uroporphyrin-III C-methyltransferase / precorrin-2 dehydrogenase / sirohydrochlorin ferrochelatase: cysG_2 (ERS450000_05837); uroporphyrinogen III methyltransferase / synthase: cysG_1.
Step 7: Precorrin 2 => Sirohydrochlorin. Precorrin 2 + NAD+ <=> Sirohydrochlorin + NADH + H+ (R03947, EC 1.3.1.76). Catalysed by uroporphyrin-III C-methyltransferase / precorrin-2 dehydrogenase / sirohydrochlorin ferrochelatase: cysG_2.
Step 8: Sirohydrochlorin => Siroheme. Siroheme + 2 H+ <=> Fe2+ + Sirohydrochlorin (R02864, EC 4.99.1.4). Catalysed by uroporphyrin-III C-methyltransferase / precorrin-2 dehydrogenase / sirohydrochlorin ferrochelatase: cysG_2.

Reaction sequence 4
Step 1: Uroporphyrinogen III => Precorrin 2. Reaction R03194 (cysG_2, cysG_1), as in step 6 of reaction sequence 3.
Step 2: Precorrin 2 => Precorrin 3A. S-Adenosyl-L-methionine + Precorrin 2 <=> S-Adenosyl-L-homocysteine + Precorrin 3A + H+ (R03948, EC 2.1.1.130). Catalysed by precorrin-2 C20-methyltransferase / precorrin-3B C17-methyltransferase: cobI (ERS450000_00921).
Step 3: Precorrin 3A => Precorrin 3B. Precorrin 3A + Oxygen + NADH + H+ <=> Precorrin 3B + NAD+ + H2O (R05217, EC 1.14.13.83). Catalysed by precorrin-3B synthase: ERS450000_00933.
Step 4: Precorrin 3B => Precorrin 4. S-Adenosyl-L-methionine + Precorrin 3B <=> S-Adenosyl-L-homocysteine + Precorrin 4 (R05180, EC 2.1.1.131). Catalysed by precorrin-2 C20-methyltransferase / precorrin-3B C17-methyltransferase: cobI.
Step 5: Precorrin 4 => Precorrin 5. S-Adenosyl-L-methionine + Precorrin 4 <=> S-Adenosyl-L-homocysteine + Precorrin 5 (R05181, EC 2.1.1.133). Catalysed by precorrin-4/cobalt-precorrin-4 C11-methyltransferase: cobM (ERS450000_04863).
Step 6: Precorrin 5 => Precorrin 6X. Precorrin 6X + Acetate + S-Adenosyl-L-homocysteine <=> Precorrin 5 + S-Adenosyl-L-methionine + H2O (R05219, EC 2.1.1.152). Catalysed by precorrin-6A synthase: ERS450000_04877.
Step 7: Precorrin 6X => Precorrin 6Y. Precorrin 6Y + NADP+ <=> Precorrin 6X + NADPH + H+ (R05150, EC 1.3.1.54). Catalysed by precorrin-6A/cobalt-precorrin-6A reductase: cobK (ERS450000_00919).
Step 8: Precorrin 6Y => Precorrin 8X. 2 S-Adenosyl-L-methionine + Precorrin 6Y <=> 2 S-Adenosyl-L-homocysteine + Precorrin 8X + CO2 (R05149, EC 2.1.1.132). Catalysed by precorrin-6B C5,15-methyltransferase / cobalt-precorrin-6B C5,C15-methyltransferase: cobL (ERS450000_00917).
Step 9: Precorrin 8X <=> Hydrogenobyrinate (R05177, EC 5.4.99.61). Catalysed by precorrin-8X/cobalt-precorrin-8 methylmutase: cobH (ERS450000_00922).
Step 10: Hydrogenobyrinate => Hydrogenobyrinate a,c diamide. Hydrogenobyrinate + 2 L-Glutamine + 2 ATP + 2 H2O <=> Hydrogenobyrinate a,c diamide + 2 Orthophosphate + 2 L-Glutamate + 2 ADP (R05224, EC 6.3.5.9). Catalysed by cobyrinic acid a,c-diamide synthase: cobB_3 (ERS450000_05833).
Step 11: Hydrogenobyrinate a,c diamide => Cob(II)yrinate a,c diamide. Hydrogenobyrinate a,c diamide + Cobalt ion + ATP + H2O <=> Cob(II)yrinate a,c diamide + Orthophosphate + ADP + H+ (R05227, EC 6.6.1.2). Catalysed by cobaltochelatase CobN: cobN (ERS450000_00935).

Reaction sequence 5 (genes listed for only part of it)
Step 1: L-Glutamate => L-Glutamyl-tRNA(Glu). tRNA(Glu) + L-Glutamate + ATP <=> L-Glutamyl-tRNA(Glu) + Diphosphate + AMP (R05578, EC 6.1.1.17). Catalysed by glutamyl-tRNA synthetase: gluQ (ERS450000_03978), gltX (ERS450000_05697).
Step 2: L-Glutamyl-tRNA(Glu) => (S)-4-Amino-5-oxopentanoate. Reaction R04109 (hemA), as in step 1 of reaction sequence 2.
Step 3: (S)-4-Amino-5-oxopentanoate => 5-Aminolevulinate. Reaction R02272 (hemL, hemL2), as in step 2 of reaction sequence 2.
Step 4: 5-Aminolevulinate => Porphobilinogen. Reaction R00036 (hemB), as in step 3 of reaction sequence 2.
Step 5: Porphobilinogen => Hydroxymethylbilane. Reaction R00084 (hemC), as in step 4 of reaction sequence 2.
Step 6: Hydroxymethylbilane => Uroporphyrinogen III. Reaction R03165 (ERS450000_05374, cysG_1), as in step 5 of reaction sequence 2.
Step 7: Uroporphyrinogen III => Coproporphyrinogen III. Reaction R03197 (hemE), as in step 6 of reaction sequence 2.
Step 8: Coproporphyrinogen III => Protoporphyrinogen IX. Reaction R03220 or R06895.
Step 9: Protoporphyrinogen IX => Protoporphyrin. Protoporphyrinogen IX + 3 Oxygen <=> Protoporphyrin + 3 Hydrogen peroxide (R03222, EC 1.3.3.4). Catalysed by protoporphyrinogen/coproporphyrinogen III oxidase: hemY_1.
Step 10: Protoporphyrin => Heme. Protoporphyrin + Fe2+ <=> Heme + 2 H+ (R00310, EC 4.98.1.1). Catalysed by protoporphyrin/coproporphyrin ferrochelatase: hemH.

Further reactions
  Cobalt-sirohydrochlorin => Cobalt-factor III. Cobalt-sirohydrochlorin + S-Adenosyl-L-methionine <=> Cobalt-factor III + S-Adenosyl-L-homocysteine (R05808, EC 2.1.1.151). Catalysed by precorrin-2 C20-methyltransferase / precorrin-3B C17-methyltransferase: cobI.
  Cobalt-precorrin 4 => Cobalt-precorrin 5A. Cobalt-precorrin 4 + S-Adenosyl-L-methionine <=> Cobalt-precorrin 5A + S-Adenosyl-L-homocysteine (R05810, EC 2.1.1.271). Catalysed by precorrin-4/cobalt-precorrin-4 C11-methyltransferase: cobM.
  Cobalt-precorrin 5A => Cobalt-precorrin 5B. Cobalt-precorrin 5A + H2O <=> Cobalt-precorrin 5B + Acetaldehyde (R07772, EC 3.7.1.12). Catalysed by cobalt-precorrin 5A hydrolase: ERS450000_05834.
  Cobalt-precorrin 6 => Cobalt-dihydro-precorrin 6. Cobalt-precorrin 6 + NADH + H+ <=> Cobalt-dihydro-precorrin 6 + NAD+ (R05812, EC 1.3.1.106). Catalysed by precorrin-6A/cobalt-precorrin-6A reductase: cobK.
  Cobalt-dihydro-precorrin 6 => Cobalt-precorrin 7. Cobalt-dihydro-precorrin 6 + S-Adenosyl-L-methionine <=> Cobalt-precorrin 7 + S-Adenosyl-L-homocysteine + CO2 (R07774, EC 2.1.1.196). Catalysed by precorrin-6B C5,15-methyltransferase / cobalt-precorrin-6B C5,C15-methyltransferase: cobL.
  Cobalt-precorrin 7 => Cobalt-precorrin 8. Cobalt-precorrin 7 + S-Adenosyl-L-methionine <=> Cobalt-precorrin 8 + S-Adenosyl-L-homocysteine (R07775, EC 2.1.1.289). Catalysed by precorrin-6B C5,15-methyltransferase / cobalt-precorrin-6B C5,C15-methyltransferase: cobL.
  Cobalt-precorrin 8 <=> Cobyrinate (R05814, EC 5.4.99.60). Catalysed by precorrin-8X/cobalt-precorrin-8 methylmutase: cobH.
  Cobyrinate => Cob(II)yrinate a,c diamide. Cobyrinate + 2 L-Glutamine + 2 ATP + 2 H2O <=> Cob(II)yrinate a,c diamide + 2 L-Glutamate + 2 ADP + 2 Orthophosphate (R05815, EC 6.3.5.11). Catalysed by cobyrinic acid a,c-diamide synthase: cobB_3.
  Cob(I)yrinate a,c diamide => Adenosyl cobyrinate a,c diamide. Cob(I)yrinate a,c diamide + ATP <=> Adenosyl cobyrinate a,c diamide + Triphosphate (R05220, EC 2.5.1.17). Catalysed by cob(I)alamin adenosyltransferase: ERS450000_03043; cob(I)alamin adenosyltransferase: cobO.
  Uroporphyrinogen I => Coproporphyrinogen I. Uroporphyrinogen I <=> Coproporphyrinogen I + 4 CO2 (R04972, EC 4.1.1.37). Catalysed by uroporphyrinogen decarboxylase: hemE.
  Protoporphyrin => Magnesium protoporphyrin. ATP + Protoporphyrin + Magnesium cation + H2O <=> ADP + Orthophosphate + Magnesium protoporphyrin + 2 H+ (R03877, EC 6.6.1.1). Catalysed by magnesium chelatase subunit D: bchI_2 (ERS450000_05830); magnesium chelatase subunit I: bchI_1 (ERS450000_05507).
  Fe2+ => Fe3+. Oxygen + 4 Fe2+ + 4 H+ <=> 4 Fe3+ + 2 H2O (R00078, EC 1.16.3.1). Catalysed by bacterioferritin B: bfrB_1 (ERS450000_04113), bfrB_2 (ERS450000_04114).
  Heme => Heme O. Heme + H2O + trans,trans-Farnesyl diphosphate <=> Heme O + Diphosphate (R07411, EC 2.5.1.141). Catalysed by heme o synthase: ctaB (ERS450000_00484).
  Heme O => Heme A. Heme O + H2O + 2 Acceptor <=> Heme A + 2 Reduced acceptor (R07412, EC 1.17.99.9). Catalysed by heme a synthase: ctaA (ERS450000_00489).
  Heme => Biliverdin + Fe2+. Heme + 6 Reduced ferredoxin + 3 Oxygen + 6 H+ <=> Biliverdin + Fe2+ + CO + 6 Oxidized ferredoxin + 3 H2O (R11579, EC 1.14.15.20). Catalysed by heme oxygenase (biliverdin-producing, ferredoxin): pbsA1 (ERS450000_01625).
  Heme => Biliverdin-IX-delta + Fe2+. Heme + 3 Reduced acceptor + 3 Oxygen <=> Biliverdin-IX-delta + CO + Fe2+ + 3 Acceptor + 3 H2O (R11816, EC 1.14.99.58). Catalysed by heme oxygenase (biliverdin-IX-beta and delta-forming): ERS450000_01136.
  Heme => Biliverdin-IX-beta + Fe2+. Heme + 3 Reduced acceptor + 3 Oxygen <=> Biliverdin-IX-beta + CO + Fe2+ + 3 Acceptor + 3 H2O (R11817, EC 1.14.99.58). Catalysed by heme oxygenase (biliverdin-IX-beta and delta-forming): ERS450000_01136.
  Cob(I)alamin => Cobamide coenzyme. ATP + Cob(I)alamin <=> Triphosphate + Cobamide coenzyme (R01492, EC 2.5.1.17). Catalysed by cob(I)alamin adenosyltransferase: ERS450000_03043; cob(I)alamin adenosyltransferase: cobO.
  Cobinamide => Adenosyl cobinamide. ATP + Cobinamide <=> Triphosphate + Adenosyl cobinamide (R07268, EC 2.5.1.17). Catalysed by cob(I)alamin adenosyltransferase: ERS450000_03043; cob(I)alamin adenosyltransferase: cobO.

This pathway is Porphyrin metabolism - Nocardia farcinica NCTC11134.
KEGG pathway nfr00860
Class: Metabolism > Metabolism of cofactors and vitamins

Modules complete in this genome
  Cobalamin biosynthesis, cobyrinate a,c-diamide => cobalamin (M00122)
  Siroheme biosynthesis, glutamyl-tRNA => siroheme (M00846)
  Heme biosynthesis, bacteria, glutamyl-tRNA => coproporphyrin III => heme (M00926)
